One subsystem of AGORA2 Klebsiella pneumoniae KCTC 2242, a genome-scale metabolic model of Klebsiella pneumoniae KCTC 2242, version 2.01: 5 reactions and 10 genes.
Reactions are grouped by the subsystem they have in other AGORA2 strains.

- 2,3-Dihydroxybenzoate + ATP + H+ -> (2,3-Dihydroxybenzoyl)adenylate + Diphosphate in the cytoplasm. 2,3-dihydroxybenzoate adenylate synthase (EC 2.7.7.58), encoded by KPN2242_RS06235. MetaNetX MNXR1543.
- Malonate + H+ -> Acetate + CO2 in the cytoplasm. Malonate decarboxylase (EC 4.1.1.89), encoded by KPN2242_RS11110 and unknown gene and KPN2242_RS11115 and WP_004152239.1 and KPN2242_RS11120 and unknown gene and KPN2242_RS11130. MetaNetX MNXR8903.
- NADP+ + Protein dithiol <-> H+ + NADPH + Protein disulfide in the cytoplasm. NADPH protein-disulfide oxidoreductase, encoded by KPN2242_RS00740. MetaNetX MNXR7442.
- ATP + Dephospho-CoA + H+ <-> Adenine + 2-(5-triphosphoribosyl)-3-dephospho-CoA in the cytoplasm. triphosphoribosyl-dephospho-CoA synthase, encoded by WP_002913827.1 or KPN2242_RS17965.
- H2O + Peptide-L-methionine + Oxidized thioredoxin <-> Peptide-L-methionine (R)-S-oxide + Reduced thioredoxin in the cytoplasm. Peptide-methionine thioredoxin-disulfide S-oxidoreductase, encoded by KPN2242_RS09575. MetaNetX MNXR85179.

Genes: KPN2242_RS06235, KPN2242_RS11110, KPN2242_RS11115, WP_004152239.1, KPN2242_RS11120, KPN2242_RS11130, KPN2242_RS00740, WP_002913827.1, KPN2242_RS17965, KPN2242_RS09575

Subsystem: Others